AGORA2 Rhizobium leguminosarum bv viciae WSM1481: Pyrimidine synthesis
Organism: Rhizobium leguminosarum bv viciae WSM1481
9 reactions and 16 genes.

1. Carbamoyl-Phosphate Synthase (Glutamine-Hydrolysing), EC 6.3.5.5
   2 ATP + L-glutamine + H2O + Bicarbonate -> 2 ADP + Carbamoyl phosphate + L-glutamate + 2 H+ + phosphate  (cytosol)
   Genes: RLEG19_RS0106660 and RLEG19_RS0106700
   Rhea 18636; KEGG R00575; MetaNetX MNXR96485

2. aspartate carbamoyltransferase, EC 2.1.3.2
   L-aspartate + Carbamoyl phosphate -> N-Carbamoyl-L-aspartate + H+ + phosphate  (cytosol)
   Genes: RLEG19_RS0123390
   Rhea 20016; KEGG R01397; MetaNetX MNXR96080

3. Dihydroorotase, EC 3.5.2.3
   (S)-dihydroorotate + H2O <-> N-Carbamoyl-L-aspartate + H+  (cytosol)
   Genes: RLEG19_RS0123385 or RLEG19_RS0116460 or RLEG19_RS0128445
   Rhea 24299; KEGG R01993; MetaNetX MNXR97428

4. CTP Synthase (Glutamine), EC 6.3.4.2
   ATP + L-glutamine + H2O + UTP -> ADP + CTP + L-glutamate + 2 H+ + phosphate  (cytosol)
   Genes: RLEG19_RS0101740
   Rhea 26429; KEGG R00573; MetaNetX MNXR96945

5. dihydoorotic acid dehydrogenase (quinone8), EC 1.3.5.2
   (S)-dihydroorotate + Ubiquinone-8 -> Orotate + Ubiquinol-8  (cytosol)
   Genes: RLEG19_RS0116860
   MetaNetX MNXR68704

6. Orotidine-5-phosphate pyrophosphate phosphoribosyltransferase, EC 2.4.2.10
   Orotate + 5-Phospho-alpha-D-ribose 1-diphosphate -> Orotidine 5-phosphate + Diphosphate  (cytosol)
   Genes: RLEG19_RS0116495
   MetaNetX MNXR69599

7. Orotidine-5-Phosphate Decarboxylase, EC 4.1.1.23
   H+ + Orotidine 5-phosphate -> CO2 + UMP  (cytosol)
   Genes: RLEG19_RS0115545
   Rhea 11599; KEGG R00965; MetaNetX MNXR102190

8. dihydroorotic acid (menaquinone-8), EC 1.3.5.2
   (S)-dihydroorotate + Menaquinone 8 -> Menaquinol 8 + Orotate  (cytosol)
   Genes: RLEG19_RS0116860
   MetaNetX MNXR26702

9. yUMP synthetase, EC 4.2.1.70
   alpha-D-Ribose 5-phosphate + uracil <-> H2O + Pseudouridine 5-phosphate  (cytosol)
   Genes: (RLEG19_RS0116135 and RLEG19_RS0114435) or (RLEG19_RS0102030 and (RLEG19_RS0109160 or RLEG19_RS0118640) and RLEG19_RS0108595 and unknown genes
   MetaNetX MNXR70083

Genes: RLEG19_RS0123390, RLEG19_RS0106660, RLEG19_RS0106700, RLEG19_RS0101740, RLEG19_RS0116860, RLEG19_RS0123385, RLEG19_RS0116460, RLEG19_RS0128445, RLEG19_RS0115545, RLEG19_RS0116495, RLEG19_RS0116135, RLEG19_RS0114435, RLEG19_RS0102030, RLEG19_RS0109160, RLEG19_RS0118640, RLEG19_RS0108595